# De Novo Triacylglycerol Biosynthesis TG(22:0/16:0/i-14:0) (SMP0036111, PW037013)

Organism: Homo sapiens
Category: Metabolic

## Description
A triglyceride (TG, triacylglycerol, TAG, or triacylglyceride) is an ester derived from glycerol and three fatty acids. Triglycerides are the main constituents of body fat in humans and other animals, as well as vegetable fat. They are also present in the blood to enable the bidirectional transference of adipose fat and blood glucose from the liver, and are a major component of human skin oils. (Wikipedia) De novo biosynthesis of triglycerides is also known as the phosphatidic acid pathway, and it is mainly associated with the liver and adipose tissue. All membrane-localized enzymes are coloured dark green in the image. First, dihydroxyacetone phosphate (or glycerone phosphate) from glycolysis is used by the cytosolic enzyme glycerol-3-phosphate dehydrogenase [NAD(+)] to synthesize sn-glycerol 3-phosphate. Second, the mitochondrial outer membrane enzyme glycerol-3-phosphate acyltransferase esterifies an acyl-group to the sn-1 position of sn-glycerol 3-phosphate to form 1-acyl-sn-glycerol 3-phosphate (lysophosphatidic acid or LPA). The next three steps are localized to the endoplasmic reticulum membrane. The enzyme 1-acyl-sn-glycerol-3-phosphate acyltransferase converts LPA into phosphatidic acid (1,2-diacyl-sn-glycerol 3-phosphate) by esterifying an acyl-group to the sn-2 position of the glycerol backbone. Next, magnesium-dependent phosphatidate phosphatase catalyzes the conversion of phosphatidic acid into diacylglycerol. Last, the enzyme diacylglycerol O-acyltransferase synthesizes triacylglycerol from diacylglycerol and a fatty acyl-CoA.

## Proteins
Glycerol-3-phosphate acyltransferase 1, mitochondrial (GPAM, Q9HCL2); Glycerol-3-phosphate dehydrogenase [NAD(+)], cytoplasmic (GPD1, P21695); 1-acyl-sn-glycerol-3-phosphate acyltransferase alpha (AGPAT1, Q99943); Diacylglycerol O-acyltransferase 1 (DGAT1, O75907); Phosphatidate phosphatase LPIN1 (LPIN1, Q14693)

## Metabolites
Coenzyme A; DG(22:0/16:0/0:0); Dihydroxyacetone phosphate; Docosanoyl-CoA; Glycerol 3-phosphate; Hydrogen Ion; Isotetradecanoyl-CoA; LPA(22:0/0:0); NAD; NADH; PA(22:0/16:0); Palmityl-CoA; Phosphate; TG(22:0/16:0/i-14:0); Water

## Reactions
1. NADH + Dihydroxyacetone phosphate + Hydrogen Ion => NAD + Glycerol 3-phosphate; enzyme: Glycerol-3-phosphate dehydrogenase [NAD(+)], cytoplasmic (GPD1)
2. Docosanoyl-CoA + Glycerol 3-phosphate => Coenzyme A + LPA(22:0/0:0); enzyme: Glycerol-3-phosphate acyltransferase 1, mitochondrial (GPAM)
3. Palmityl-CoA + LPA(22:0/0:0) => Coenzyme A + PA(22:0/16:0); enzyme: 1-acyl-sn-glycerol-3-phosphate acyltransferase alpha (AGPAT1)
4. Water + PA(22:0/16:0) => DG(22:0/16:0/0:0) + Phosphate; enzyme: Phosphatidate phosphatase LPIN1 (LPIN1)
5. DG(22:0/16:0/0:0) + Isotetradecanoyl-CoA => Coenzyme A + TG(22:0/16:0/i-14:0); enzyme: Diacylglycerol O-acyltransferase 1 (DGAT1)

## Linked pathways
Glycolysis via Dihydroxyacetone phosphate

## References
PMID 18238778, PMID 21873652, PMID 16214399, PMID 8944226, PMID 24549054, PMID 7772607, PMID 14702039, PMID 17974005